Path2Models BMID000000142226: Isoquinoline alkaloid biosynthesis
Organism: Azoarcus sp. KH32C
2 reactions and 3 genes.
The model assigns no subsystems; reactions are grouped by the KEGG pathway of their KEGG reaction, so a group may be only a fragment of its pathway. Arrows are two-way because the pipeline did not curate directions.

reaction | equation | compartment | EC | gene rule | PMID
MNXR32524_i: L-tyrosine:2-oxoglutarate aminotransferase | 2-oxoglutarate + L-tyrosine zwitterion <=> 3-(4-hydroxyphenyl)pyruvate + L-glutamate | intracellular | 2.6.1.1, 2.6.1.5, 2.6.1.57, 2.6.1.9 | AZKH_0756 or AZKH_0438 or AZKH_2862 | -
MNXR14134_i: L-Tyrosine:oxygen oxidoreductase (deaminating) | H(+) + H2O + dioxygen + L-tyrosine zwitterion <=> H(+) + NH4(+) + 3-(4-hydroxyphenyl)pyruvate + hydrogen peroxide | intracellular | 1.4.3.2 | AZKH_0438 or AZKH_0756 or AZKH_2862 | -